One subsystem of SRR9274796.asm1 (Gibbons-Lab/2021_microbiome_course_data), a genome-scale metabolic model of an organism or community that the file does not name: 4 reactions and 4 genes.
The model file names no subsystems; reactions are grouped by the subsystem or pathway that their identifiers have in BiGG, VMH, KEGG or MetaCyc, so a group may be only a fragment of its pathway.

1. 2-dehydro-3-deoxy-phosphogluconate aldolase, EC 4.1.3.16, 4.1.3.42
   4 Hydroxy 2 oxoglutarate <-> Glyoxylate + Pyruvate  (cytosol)

2. Glyoxylate oxidase
   Glyoxylate + H2O + Nicotinamide adenine dinucleotide -> 2 H+ + Nicotinamide adenine dinucleotide - reduced + Oxalate  (cytosol)
   Genes: k141_12_17 or k141_54_145

3. Serine-glyoxilate aminotransferase, EC 2.6.1.45
   Glyoxylate + L-Serine <-> Glycine + Hydroxypyruvate  (cytosol)

4. (3R)-3-Hydroxybutanoyl-CoA hydro-lyase, EC 4.2.1.55
   (R)-3-Hydroxybutyryl-CoA <-> Crotonoyl-CoA + H2O  (cytosol)
   Genes: k141_13_11 or k141_13_12

Genes: k141_12_17, k141_54_145, k141_13_11, k141_13_12

Subsystem: Glyoxylate and dicarboxylate metabolism